L-citrulline biosynthesis in an organism or community that the file does not name
Subsystem of azospira_genomic (mishakula-group/community_sampling), a genome-scale metabolic model of an organism or community that the file does not name. It holds 10 reactions and 6 genes.
The model file names no subsystems; reactions are grouped by the subsystem or pathway that their identifiers have in BiGG, VMH, KEGG or MetaCyc, so a group may be only a fragment of its pathway.

- Carbamoylphosphate0 [oryzae_c] + Ornithine0 [oryzae_c] + 0.01 oryzae_OCBT_oryzae_c upper bound [fraction_reaction] -> Phosphate0 [oryzae_c] + H+0 [oryzae_c] + Citrulline0 [oryzae_c]. Carbamoyl-phosphate:L-ornithine carbamoyltransferase (EC 2.1.3.3), no gene assigned. KEGG R01398; MetaNetX MNXR102137.
- H+0 [oryzae_c] + NADPH0 [oryzae_c] + L-Glutamyl 5-phosphate0 [oryzae_c] + 0.01 oryzae_G5DHx_oryzae_c lower bound [fraction_reaction] -> Phosphate0 [oryzae_c] + NADP0 [oryzae_c] + L-Glutamate5-semialdehyde0 [oryzae_c]. L-glutamate-5-semialdehyde:NADP+ 5-oxidoreductase (phosphorylating) (EC 1.2.1.41), encoded by oryzae_NC_016616_1_1276654_1275404. KEGG R03313; MetaNetX MNXR99896.
- L-Glutamate5-semialdehyde0 [oryzae_c] + 0.01 oryzae_G5SADrm_oryzae_c upper bound [fraction_reaction] -> H2O0 [oryzae_c] + H+0 [oryzae_c] + 1-Pyrroline-5arboxylate0 [oryzae_c]. R03314, no gene assigned. KEGG R03314; MetaNetX MNXR99897.
- H2O0 [oryzae_c] + L-Glutamine0 [oryzae_c] + 0.01 oryzae_GAM_oryzae_c upper bound [fraction_reaction] -> NH30 [oryzae_c] + L-Glutamate0 [oryzae_c]. L-Glutamine amidohydrolase (EC 3.5.1.38, 3.5.1.2), encoded by oryzae_NC_016616_1_1472448_1473083. KEGG R00256; MetaNetX MNXR100030.
- ATP0 [oryzae_c] + L-Glutamate0 [oryzae_c] + 0.01 oryzae_GLU5K_oryzae_c upper bound [fraction_reaction] <-> ADP0 [oryzae_c] + L-Glutamyl 5-phosphate0 [oryzae_c] + 0.01 oryzae_GLU5K_oryzae_c lower bound [fraction_reaction]. ATP:L-glutamate 5-phosphotransferase (EC 2.7.2.11), encoded by oryzae_NC_016616_1_169325_170437. KEGG R00239; MetaNetX MNXR100277.
- H2O0 [oryzae_c] + L-Asparagine0 [oryzae_c] + 0.01 oryzae_ASNN_oryzae_c upper bound [fraction_reaction] -> NH30 [oryzae_c] + L-Aspartate0 [oryzae_c]. L-Asparagine amidohydrolase (EC 3.5.1.38, 3.5.1.2), encoded by oryzae_NC_016616_1_1472448_1473083. KEGG R00485; MetaNetX MNXR96056.
- L-Aspartate0 [oryzae_c] + 0.01 oryzae_ASPT_oryzae_c upper bound [fraction_reaction] -> NH30 [oryzae_c] + Fumarate0 [oryzae_c]. L-Aspartate ammonia-lyase (EC 4.3.1.1), encoded by oryzae_NC_016616_1_1472448_1473083 or oryzae_NC_016616_1_3744812_3746203 or oryzae_NC_016616_1_954055_955443. KEGG R00490; MetaNetX MNXR96099.
- H2O0 [oryzae_c] + D-Glutamine0 [oryzae_c] + 0.01 oryzae_rxn01153_oryzae_c0_oryzae_c upper bound [fraction_reaction] -> NH30 [oryzae_c] + D-Glutamate0 [oryzae_c]. D-Glutamine amidohydrolase (EC 3.5.1.38, 3.5.1.2), encoded by oryzae_NC_016616_1_1472448_1473083. KEGG R01579; MetaNetX MNXR107063.
- NADPH0 [oryzae_c] + L-Glutamyl 1-phosphate0 [oryzae_c] + 0.01 oryzae_rxn02990_oryzae_c0_oryzae_c lower bound [fraction_reaction] -> Phosphate0 [oryzae_c] + NADP0 [oryzae_c] + L-Glutamate1-semialdehyde0 [oryzae_c]. (S)-4-Amino-5-oxopentanoate:NADP+ 5-oxidoreductase (EC 1.2.1.41), encoded by oryzae_NC_016616_1_1276654_1275404.
- L-Proline0 [oryzae_c] + Ubiquinone-80 [oryzae_c] + 0.01 oryzae_rxn13741_oryzae_c0_oryzae_c upper bound [fraction_reaction] -> H+0 [oryzae_c] + 1-Pyrroline-5arboxylate0 [oryzae_c] + Ubiquinol-80 [oryzae_c]. proline oxidase (EC 1.5.1.2), encoded by oryzae_NC_016616_1_598098_597298.

Genes: oryzae_NC_016616_1_169325_170437, oryzae_NC_016616_1_1472448_1473083, oryzae_NC_016616_1_3744812_3746203, oryzae_NC_016616_1_954055_955443, oryzae_NC_016616_1_1276654_1275404, oryzae_NC_016616_1_598098_597298